Porphyrin and chlorophyll metabolism in Stackebrandtia nassauensis (strain DSM 44728 / NRRL B-16338 / NBRC 102104 / LLR-40K-21)
Subsystem of Path2Models BMID000000141084, a genome-scale metabolic model of Stackebrandtia nassauensis (strain DSM 44728 / NRRL B-16338 / NBRC 102104 / LLR-40K-21). It holds 34 reactions and 41 genes.
The model assigns no subsystems; reactions are grouped by the KEGG pathway of their KEGG reaction, so a group may be only a fragment of its pathway. Arrows are two-way because the pipeline did not curate directions.

1. protoheme IX farnesyltransferase (MNXR55622_i), EC 2.5.1.-
   H2O + heme b + Farnesyl diphosphate <=> diphosphate(3-) + ferroheme o  (intracellular)
   Genes: Snas_2423 or MetaCyc_GHHC_2445_MONOMER

2. R07412 (MNXR2936_i)
   ferroheme o <=> heme a  (intracellular)
   Genes: Snas_2430

3. L-glutamate:tRNA(Glu) ligase (AMP-forming) (MNXR48752_i), EC 6.1.1.17, 6.1.1.24
   ATP + L-glutamate + tRNA(Glu) <=> diphosphate(3-) + AMP + L-glutamyl-tRNA(Glu)  (intracellular)
   Genes: Snas_1970 or MetaCyc_GHHC_1989_MONOMER

4. L-glutamate-semialdehyde: NADP+ oxidoreductase(L-glutamyl-tRNA(Glu)-forming) (MNXR48203_i), EC 1.2.1.70
   H(+) + NADPH + L-glutamyl-tRNA(Glu) <=> (S)-4-amino-5-oxopentanoic acid zwitterion + NADP(+) + tRNA(Glu)  (intracellular)
   Genes: Snas_5696 or MetaCyc_GHHC_5738_MONOMER

5. (S)-4-Amino-5-oxopentanoate 4,5-aminomutase (MNXR2422_i), EC 5.4.3.8
   5-aminolevulinate <=> (S)-4-amino-5-oxopentanoic acid zwitterion  (intracellular)
   Genes: Snas_0829 or MetaCyc_GHHC_840_MONOMER

6. magnesium-protoporphyrin-IX 13-monomethyl ester,NADPH:oxygen oxidoreductase (hydroxylating) (MNXR51738_i), EC 1.14.13.81
   H2O + NADP(+) + 131-hydroxy-magnesium-protoporphyrin IX 13-monomethyl ester <=> H(+) + dioxygen + NADPH + magnesium-protoporphyrin IX 13-monomethyl ester  (intracellular)

7. S-adenosyl-L-methionine:magnesium-protoporphyrin-IX O-methyltransferase (MNXR51131_i), EC 2.1.1.11
   S-adenosyl-L-homocysteine + magnesium-protoporphyrin IX 13-monomethyl ester <=> S-adenosyl-L-methionine + Mg-protoporphyrin  (intracellular)

8. coproporphyrinogen-III:S-adenosyl-L-methionine oxidoreductase(decarboxylating) (MNXR1273_i), EC 1.3.99.22
   2 CO(2) + 2 5'-deoxyadenosine + protoporphyrinogen(2-) + 2 L-methionine zwitterion <=> 2 S-adenosyl-L-methionine + coproporphyrinogen III(4-)  (intracellular)
   Genes: Snas_5458 or MetaCyc_GHHC_5496_MONOMER

9. S-adenosyl-L-methionine:uroporphyrin-III C-methyltransferase (MNXR32574_i), EC 2.1.1.107
   H(+) + 2 S-adenosyl-L-homocysteine + dihydrosirohydrochlorin <=> 2 S-adenosyl-L-methionine + uroporphyrinogen III(8-)  (intracellular)
   Genes: Snas_4663 or Snas_5697

10. Uroporphyrinogen-III carboxy-lyase (MNXR5288_i), EC 4.1.1.37
   4 H(+) + uroporphyrinogen III(8-) <=> 4 CO(2) + coproporphyrinogen III(4-)  (intracellular)
   Genes: Snas_3929 or MetaCyc_GHHC_3956_MONOMER

11. Uroporphyrinogen I carboxy-lyase (MNXR5289_i), EC 4.1.1.37
   4 H(+) + uroporphyrinogen I <=> 4 CO(2) + coproporphyrinogen I  (intracellular)
   Genes: Snas_3929 or MetaCyc_GHHC_3956_MONOMER

12. Coproporphyrinogen:oxygen oxidoreductase(decarboxylating) (MNXR1272_i), EC 1.3.3.3
   2 H(+) + dioxygen + coproporphyrinogen III(4-) <=> 2 CO(2) + 2 H2O + protoporphyrinogen(2-)  (intracellular)
   Genes: Snas_5458

13. protoporphyrinogen-IX:oxygen oxidoreductase (MNXR56673_i), EC 1.3.3.4
   3 hydrogen peroxide + Protoporphyrin <=> protoporphyrinogen(2-) + 3 dioxygen  (intracellular)
   Genes: Snas_3928 or Snas_3662 or MetaCyc_GHHC_3955_MONOMER

14. Hemoglobin:oxygen oxidoreductase (alpha-methylene-oxydizing, hydroxylating) (MNXR59514_i), EC 1.14.99.3
   Fe(3+) + 3 H2O + carbon monoxide(1+) + biliverdin(2-) + FAD + globin <=> FADH2 + 3 dioxygen + hemoglobin  (intracellular)
   Genes: Snas_4613

15. Bilirubin:oxygen oxidoreductase (MNXR7262_i), EC 1.3.3.5
   2 H2O + 2 biliverdin(2-) <=> dioxygen + 2 bilirubin(2-)  (intracellular)
   Genes: MetaCyc_GHHC_4691_MONOMER or MetaCyc_GHHC_6392_MONOMER

16. magnesium-protoporphyrin-IX 13-monomethyl ester,NADPH:oxygen oxidoreductase (hydroxylating) (MNXR37660_i), EC 1.14.13.81
   2 H2O + NADP(+) + 131-oxo-magnesium-protoporphyrin IX 13-monomethyl ester <=> H(+) + dioxygen + NADPH + 131-hydroxy-magnesium-protoporphyrin IX 13-monomethyl ester  (intracellular)

17. magnesium-protoporphyrin-IX 13-monomethyl ester,NADPH:oxygen oxidoreductase (hydroxylating) (MNXR37661_i), EC 1.14.13.81
   2 H2O + NADP(+) + divinyl protochlorophyllide a <=> H(+) + dioxygen + NADPH + 131-oxo-magnesium-protoporphyrin IX 13-monomethyl ester  (intracellular)

18. protoporphyrinogen IX:menaquinone oxidoreductase (MNXR61165_i), EC 1.3.5.3
   Protoporphyrin + 3 Menaquinol <=> protoporphyrinogen(2-) + 3 Menaquinone  (intracellular)
   Genes: Snas_3662 or Snas_3928

19. Hydroxymethylbilane hydro-lyase(cyclizing) (MNXR5287_i), EC 4.2.1.75
   H2O + uroporphyrinogen III(8-) <=> preuroporphyrinogen(8-)  (intracellular)
   Genes: Snas_2720 or Snas_5697

20. porphobilinogen:(4-[2-carboxyethyl]-3-[carboxymethyl]pyrrol-2-yl)methyltransferase (hydrolysing) (MNXR2980_i), EC 2.5.1.61, 4.2.1.24, 4.3.1.8
   H2O + 4 porphobilinogen(1-) <=> 4 NH4(+) + preuroporphyrinogen(8-)  (intracellular)
   Genes: Snas_0710

21. Magnesium-protoporphyrin IX chelatase (MNXR55730_i), EC 6.6.1.1
   H2O + ATP + Mg(2+) + Protoporphyrin <=> 3 H(+) + ADP + phosphate + Mg-protoporphyrin  (intracellular)
   Genes: Snas_3593 or Snas_3594 or MetaCyc_GHHC_2212_MONOMER or MetaCyc_GHHC_5438_MONOMER or MetaCyc_GHHC_3620_MONOMER

22. Chlorophyllide-a:NADP+ 7,8-oxidoreductase (MNXR38018_i), EC 1.3.1.33
   H(+) + NADPH + monovinyl protochlorophyllide a <=> NADP(+) + chlorophyllide a  (intracellular)

23. ATP-dependent ferredoxin:protochlorophyllide-a 7,8-oxidoreductase (MNXR60060_i), EC 1.3.7.7
   reduced ferredoxin + 2 ATP + chlorophyllide a <=> oxidized ferredoxin + 2 ADP + 2 phosphate + monovinyl protochlorophyllide a  (intracellular)

24. chlorophyllide-a:NADP+ oxidoreductase (MNXR38021_i), EC 1.3.1.33, 1.3.1.75
   H(+) + NADPH + divinyl protochlorophyllide a <=> NADP(+) + monovinyl protochlorophyllide a  (intracellular)

25. protoheme ferro-lyase (protoporphyrin-forming) (MNXR55401_i), EC 4.99.1.1
   2 H(+) + heme b <=> Fe(2+) + Protoporphyrin  (intracellular)
   Genes: Snas_2498 or MetaCyc_GHHC_2520_MONOMER

26. S-Adenosyl-L-methionine:uroporphyrin-III C-methyltransferase (MNXR55914_i), EC 4.99.1.4
   H(+) + 2 H(+) + siroheme <=> Fe(2+) + sirohydrochlorin  (intracellular)
   Genes: Snas_4663

27. S-Adenosyl-L-methionine:uroporphyrin-III C-methyltransferase (MNXR32398_i), EC 1.3.1.76, 2.1.1.107
   H(+) + NADH(2-) + sirohydrochlorin <=> NAD(+) + dihydrosirohydrochlorin  (intracellular)
   Genes: Snas_4663

28. 5-aminolevulinate hydro-lyase (adding 5-aminolevulinate and cyclizing; porphobilinogen-forming) (MNXR4380_i), EC 4.2.1.24
   H(+) + 2 H2O + porphobilinogen(1-) <=> 2 5-aminolevulinate  (intracellular)
   Genes: Snas_5698 or MetaCyc_GHHC_5740_MONOMER

29. Nicotinate-nucleotide:dimethylbenzimidazole phospho-D-ribosyltransferase (MNXR3837_i), EC 2.4.2.21
   H(+) + alpha-ribazole 5'-phosphate(2-) + nicotinate <=> 5,6-dimethylbenzimidazole + nicotinate beta-D-ribonucleotide  (intracellular)
   Genes: Snas_4571 or MetaCyc_GHHC_4603_MONOMER

30. ATP:cobinamide Cobeta-adenosyltransferase (MNXR1053_i), EC 2.5.1.17
   H(+) + cob(I)inamide + ATP <=> triphosphate(4-) + adenosylcobinamide  (intracellular)
   Genes: MetaCyc_GHHC_1859_MONOMER

31. ATP:cob(I)alamin Co-beta-adenosyltransferase (MNXR39725_i), EC 2.5.1.17
   H(+) + ATP + cob(I)alamin <=> triphosphate(4-) + adenosylcobalamin  (intracellular)
   Genes: MetaCyc_GHHC_1859_MONOMER

32. R05224 (MNXR36169_i), EC 6.3.5.9
   2 H2O + 2 ATP + 2 L-glutamine zwitterion + hydrogenobyrinate <=> 2 H(+) + 2 ADP + 2 L-glutamate + 2 phosphate + hydrogenobyrinate a,c-diamide  (intracellular)
   Genes: Snas_3350 or MetaCyc_GHHC_3376_MONOMER or MetaCyc_GHHC_4457_MONOMER or MetaCyc_GHHC_6536_MONOMER

33. cobyrinate:L-glutamine amido-ligase (ADP-forming) (MNXR36227_i), EC 6.3.5.11
   2 H(+) + 2 ADP + 2 L-glutamate + 2 phosphate + cob(II)yrinic acid a,c diamide(4-) <=> cob(II)yrinate(6-) + 2 H2O + 2 ATP + 2 L-glutamine zwitterion  (intracellular)
   Genes: Snas_3350

34. R05225 (MNXR36170_i), EC 6.3.5.10
   4 H(+) + 4 ADP + adenosylcobyrate + 4 L-glutamate + 4 phosphate <=> adenosylcob(III)yrinate a,c-diamide + 4 H2O + 4 ATP + 4 L-glutamine zwitterion  (intracellular)
   Genes: Snas_2744 or MetaCyc_GHHC_2769_MONOMER